Folate transport and metabolism - Bordetella sp. J329
KEGG pathway boj04981
Organism: Bordetella sp. J329 (Prokaryotes > Bacteria > Betaproteobacteria > Bordetella)
Derived from the reference map by orthology, which does not show that the pathway is active here.
Class: Organismal Systems > Digestive system

[Genes]
* CBF45_15630: 5-formyltetrahydrofolate cyclo-ligase [K01934; EC 6.3.3.2]
* CBF45_14550: dihydrofolate reductase [K00287; EC 1.5.1.3]
* glyA (CBF45_00840): serine hydroxymethyltransferase [K00600; EC 2.1.2.1]
* glyA (CBF45_14820): serine hydroxymethyltransferase [K00600; EC 2.1.2.1]
* CBF45_14545: thymidylate synthase [K00560; EC 2.1.1.45]
